Streptomycin biosynthesis in Streptococcus thermophilus
Subsystem of Streptococcus_thermophilus (ChildrenGutMicrobialGEMs), a genome-scale metabolic model of Streptococcus thermophilus. It holds 5 reactions.

reaction | equation | compartment | EC | gene rule | PMID
rxn01675: dTTP:alpha-D-glucose-1-phosphate thymidylyltransferase | TTP + Glucose-1-phosphate <-> PPi + dTDPglucose | cytosol | 2.7.7.24 | - | -
rxn01997: dTDPglucose 4,6-hydro-lyase | dTDPglucose -> H2O + dTDP-4-oxo-6-deoxy-D-glucose | cytosol | 4.2.1.46 | - | -
rxn02000: dTDP-4-dehydro-6-deoxy-D-glucose 3,5-epimerase | dTDP-4-oxo-6-deoxy-D-glucose <-> dTDP-4-oxo-L-rhamnose | cytosol | 5.1.3.13 | - | -
rxn02003: dTDP-6-deoxy-L-mannose:NADP+ 4-oxidoreductase | NADP + dTDP-rhamnose <-> H+ + NADPH + dTDP-4-oxo-L-rhamnose | cytosol | 1.1.1.133 | - | -
rxn00883: 1D-myo-Inositol 3-phosphate phosphahydrolase | H2O + Inositol 3-phosphate -> H+ + Phosphate + L-Inositol | cytosol | 3.1.3.25 | - | -